Glycolysis / Gluconeogenesis in an organism or community that the file does not name
Subsystem of iRC1080-Chapman3 (JamesOrr270/computational_approaches_to_biology), a genome-scale metabolic model of an organism or community that the file does not name. It holds 49 reactions and 41 genes.

1. Aldose 1-epimerase, EC 5.1.3.3
   alpha-D-glucose <-> beta-D-glucose  (cytosol)
   Genes: CRv4_Au5.s6.g12637.t1

2. Glucokinase/hexokinase (glc-B)
   ATP + beta-D-glucose -> ADP + beta-D-glucose 6-phosphate + H+  (cytosol)
   Genes: CRv4_Au5.s1.g1623.t1 or CRv4_Au5.s2.g9153.t1

3. Glucose-6-phosphate isomerase, EC 5.1.3.15, 5.3.1.9
   alpha-D-glucose 6 phosphate <-> beta-D-glucose 6-phosphate  (cytosol)
   Genes: CRv4_Au5.s3.g10657.t3

4. glucose-6-phosphate isomerase (g6p-B)
   beta-D-glucose 6-phosphate <-> beta-D-Fructose 6-phosphate  (cytosol)
   Genes: CRv4_Au5.s3.g10657.t3

5. glucose-6-phosphate isomerase (g6p-A), EC 5.3.1.9
   alpha-D-glucose 6 phosphate <-> beta-D-Fructose 6-phosphate  (cytosol)
   Genes: CRv4_Au5.s3.g10657.t3

6. alcohol dehydrogenase
   Ethanol + PQQ (Pyrroloquinoline-quinone) oxidized form -> Acetaldehyde + H+ + PQQ (pyrroloquinoline-quinone) reduced form  (glyoxysome)
   Genes: CRv4_Au5.s27.g10026.t1

7. Pyrroloquinoline-quinone maintenance
   H+ + PQQ (Pyrroloquinoline-quinone) oxidized form <-> PQQ (pyrroloquinoline-quinone) reduced form  (glyoxysome)

8. fructose-bisphosphate aldolase, flagellar, EC 4.1.2.13
   beta-D-Fructose 1,6-bisphosphate <-> Dihydroxyacetone phosphate + D-glyceraldehyde 3-phosphate  (flagellum)
   Genes: CRv4_Au5.s2.g8669.t1 or CRv4_Au5.s2.g9116.t1

9. glyceraldehyde-3-phosphate dehydrogenase (NAD). flagellar, EC 1.2.1.12, 1.2.1.59
   D-glyceraldehyde 3-phosphate + NAD+ + Phosphate <-> 3-Phospho-D-glyceroyl phosphate + H+ + NADH  (flagellum)
   Genes: CRv4_Au5.s7.g14516.t1

10. phosphoglycerate kinase, flagellar, EC 2.7.2.3
   3-Phospho-D-glyceroyl phosphate + ADP <-> 3-Phospho-D-glycerate + ATP  (flagellum)

11. phosphoglycerate mutase, flagellar, EC 5.4.2.1, 5.4.2.11, 5.4.2.12
   3-Phospho-D-glycerate <-> D-Glycerate 2-phosphate  (flagellum)
   Genes: CRv4_Au5.s10.g840.t1 or CRv4_Au5.s12.g3446.t1 or CRv4_Au5.s12.g3612.t1 or CRv4_Au5.s3.g10489.t1 or CRv4_Au5.s3.g10792.t1 or CRv4_Au5.s6.g12839.t2

12. enolase, flagellar, EC 4.2.1.11
   D-Glycerate 2-phosphate <-> H2O + Phosphoenolpyruvate  (flagellum)
   Genes: CRv4_Au5.s12.g3334.t1

13. pyruvate kinase, flagellar, EC 2.7.1.40
   ADP + H+ + Phosphoenolpyruvate -> ATP + Pyruvate  (flagellum)
   Genes: CRv4_Au5.s12.g3734.t1 or CRv4_Au5.s2.g9759.t1

14. fructose-bisphosphate aldolase, mitochondria, EC 4.1.2.13
   beta-D-Fructose 1,6-bisphosphate <-> Dihydroxyacetone phosphate + D-glyceraldehyde 3-phosphate  (mitochondria)
   Genes: CRv4_Au5.s2.g8669.t1 or CRv4_Au5.s5.g12035.t1

15. glyceraldehyde 3-phosphate dehydrogenase (NAD), mitochondria, EC 1.2.1.12, 1.2.1.59
   D-glyceraldehyde 3-phosphate + NAD+ + Phosphate <-> 3-Phospho-D-glyceroyl phosphate + H+ + NADH  (mitochondria)
   Genes: CRv4_Au5.s12.g2782.t1

16. phosphoglycerate kinase, mitochondrial, EC 2.7.2.3
   3-Phospho-D-glyceroyl phosphate + ADP <-> 3-Phospho-D-glycerate + ATP  (mitochondria)

17. phosphoglycerate mutase, mitochondria, EC 5.4.2.1, 5.4.2.11, 5.4.2.12
   3-Phospho-D-glycerate <-> D-Glycerate 2-phosphate  (mitochondria)
   Genes: CRv4_Au5.s10.g840.t1 or CRv4_Au5.s12.g3446.t1 or CRv4_Au5.s12.g3612.t1 or CRv4_Au5.s3.g10489.t1 or CRv4_Au5.s3.g10792.t1 or CRv4_Au5.s6.g12839.t2

18. enolase, mitochondria, EC 4.2.1.11
   D-Glycerate 2-phosphate <-> H2O + Phosphoenolpyruvate  (mitochondria)
   Genes: CRv4_Au5.s12.g3334.t1

19. pyruvate kinase, mitochondrial, EC 2.7.1.40
   ADP + H+ + Phosphoenolpyruvate -> ATP + Pyruvate  (mitochondria)
   Genes: CRv4_Au5.s12.g3734.t1 or CRv4_Au5.s2.g9759.t1

20. pyruvate dehydrogenase (lipoamide), mitochondrial irreversible, EC 1.2.4.1, 2.2.1.6, 4.1.1.1
   H+ + Pyruvate + Thiamine diphosphate -> 2-(alpha-Hydroxyethyl)thiamine diphosphate + CO2  (mitochondria)
   Genes: (CRv4_Au5.s1.g2234.t1 and CRv4_Au5.s7.g14191.t1) or (CRv4_Au5.s1.g2234.t1 and CRv4_Au5.s3.g10466.t1) or (CRv4_Au5.s23.g9893.t1 and CRv4_Au5.s29.g10106.t1)

21. Pyruvate dehydrogenase (lipoamide), mitochondrial irreversible, EC 1.2.4.1
   2-(alpha-Hydroxyethyl)thiamine diphosphate + Lipoamide -> S-Acetyldihydrolipoamide + Thiamine diphosphate  (mitochondria)
   Genes: (CRv4_Au5.s1.g2234.t1 and CRv4_Au5.s7.g14191.t1) or (CRv4_Au5.s1.g2234.t1 and CRv4_Au5.s3.g10466.t1) or (CRv4_Au5.s23.g9893.t1 and CRv4_Au5.s29.g10106.t1)

22. pyruvate dehydrogenase (dihydrolipoamide acetyltransferase), EC 2.3.1.12, 2.3.1.168
   S-Acetyldihydrolipoamide + CoA <-> Acetyl-CoA + Dihydrolipoamide  (mitochondria)
   Genes: CRv4_Au5.s6.g12446.t1 or CRv4_Au5.s29.g10094.t1

23. dihydrolipoamide dehydrogenase (E3), mitochondrial
   Dihydrolipoamide + NAD+ <-> H+ + Lipoamide + NADH  (mitochondria)
   Genes: CRv4_Au5.s31.g11386.t1

24. Pyruvate decarboxylase, EC 4.1.1.1
   2-(alpha-Hydroxyethyl)thiamine diphosphate -> Acetaldehyde + Thiamine diphosphate  (mitochondria)
   Genes: CRv4_Au5.s3.g10466.t1

25. Glucokinase/hexokinase (glc-A), EC 2.7.1.1, 2.7.1.2
   ATP + alpha-D-glucose -> ADP + alpha-D-glucose 6 phosphate + H+  (cytosol)
   Genes: CRv4_Au5.s1.g1623.t1 or CRv4_Au5.s2.g9153.t1

26. phosphoglucomutase, EC 5.4.2.2, 5.4.2.5
   D-Glucose 1-phosphate <-> alpha-D-glucose 6 phosphate  (cytosol)
   Genes: CRv4_Au5.s1.g1224.t1 or CRv4_Au5.s13.g5035.t2

27. Glucokinase/hexokinase, chloroplast (glc-A), EC 2.7.1.1, 2.7.1.2
   ATP + alpha-D-glucose -> ADP + alpha-D-glucose 6 phosphate + H+  (chloroplast)
   Genes: CRv4_Au5.s1.g1623.t1 or CRv4_Au5.s2.g9153.t1

28. glucose-6-phosphate isomerase, chloroplast, EC 5.1.3.15, 5.3.1.9
   alpha-D-glucose 6 phosphate <-> beta-D-glucose 6-phosphate  (chloroplast)
   Genes: CRv4_Au5.s3.g10657.t3

29. glucose-6-phosphate isomerase, chloroplast (g6p-B), EC 5.3.1.9
   beta-D-glucose 6-phosphate <-> beta-D-Fructose 6-phosphate  (chloroplast)
   Genes: CRv4_Au5.s3.g10657.t3

30. phosphofructokinase, EC 2.7.1.11
   ATP + beta-D-Fructose 6-phosphate -> ADP + beta-D-Fructose 1,6-bisphosphate + H+  (chloroplast)
   Genes: CRv4_Au5.s12.g4129.t1 or CRv4_Au5.s6.g12654.t1

31. fructose-bisphosphate aldolase, EC 4.1.2.13
   beta-D-Fructose 1,6-bisphosphate <-> Dihydroxyacetone phosphate + D-glyceraldehyde 3-phosphate  (chloroplast)
   Genes: CRv4_Au5.s1.g1108.t1 or CRv4_Au5.s2.g8669.t1

32. triosephosphate isomerase, EC 5.3.1.1
   Dihydroxyacetone phosphate <-> D-glyceraldehyde 3-phosphate  (chloroplast)
   Genes: CRv4_Au5.s1.g1557.t1

33. glyceraldehyde 3-phosphate dehydrogenase (NAD), EC 1.2.1.12, 1.2.1.59
   D-glyceraldehyde 3-phosphate + NAD+ + Phosphate <-> 3-Phospho-D-glyceroyl phosphate + H+ + NADH  (chloroplast)
   Genes: CRv4_Au5.s1.g1191.t1 and CRv4_Au5.s12.g2782.t1

34. Acylphosphatase, chloroplast, EC 3.6.1.7
   3-Phospho-D-glyceroyl phosphate + H2O -> 3-Phospho-D-glycerate + H+ + Phosphate  (chloroplast)
   Genes: CRv4_Au5.s12.g3901.t1

35. phosphoglycerate kinase, chloroplast, EC 2.7.2.3
   3-Phospho-D-glyceroyl phosphate + ADP <-> 3-Phospho-D-glycerate + ATP  (chloroplast)
   Genes: CRv4_Au5.s22.g9800.t1

36. glucose-6-phosphate isomerase, chloroplast (g6p-A), EC 5.3.1.9
   alpha-D-glucose 6 phosphate <-> beta-D-Fructose 6-phosphate  (chloroplast)
   Genes: CRv4_Au5.s3.g10657.t3

37. phosphoglucomutase, chloroplast, EC 5.4.2.2, 5.4.2.5
   D-Glucose 1-phosphate <-> alpha-D-glucose 6 phosphate  (chloroplast)
   Genes: CRv4_Au5.s13.g5035.t1

38. Glucokinase/hexokinase, chloroplast (glc-B)
   ATP + beta-D-glucose -> ADP + beta-D-glucose 6-phosphate + H+  (chloroplast)
   Genes: CRv4_Au5.s1.g1623.t1 or CRv4_Au5.s2.g9153.t1

39. Acylphosphatase
   3-Phospho-D-glyceroyl phosphate + H2O -> 3-Phospho-D-glycerate + H+ + Phosphate  (cytosol)
   Genes: CRv4_Au5.s12.g3901.t1

40. phosphoglycerate mutase, EC 5.4.2.1, 5.4.2.11, 5.4.2.12
   3-Phospho-D-glycerate <-> D-Glycerate 2-phosphate  (cytosol)
   Genes: CRv4_Au5.s10.g840.t1 or CRv4_Au5.s12.g3446.t1 or CRv4_Au5.s12.g3612.t1 or CRv4_Au5.s3.g10489.t1 or CRv4_Au5.s3.g10792.t1 or CRv4_Au5.s6.g12839.t2

41. enolase, EC 4.2.1.11
   D-Glycerate 2-phosphate <-> H2O + Phosphoenolpyruvate  (cytosol)
   Genes: CRv4_Au5.s12.g3334.t1

42. pyruvate kinase, EC 2.7.1.40
   ADP + H+ + Phosphoenolpyruvate -> ATP + Pyruvate  (cytosol)
   Genes: CRv4_Au5.s12.g3734.t1 or CRv4_Au5.s2.g9759.t1

43. phosphoglycerate kinase, EC 2.7.2.3
   3-Phospho-D-glycerate + ATP <-> 3-Phospho-D-glyceroyl phosphate + ADP  (cytosol)

44. glyceraldehyde-3-phosphate dehydrogenase (phosphorylating)
   3-Phospho-D-glyceroyl phosphate + H+ + NADH -> D-glyceraldehyde 3-phosphate + NAD+ + Phosphate  (cytosol)
   Genes: CRv4_Au5.s7.g14516.t1

45. pyruvate dehydrogenase (acetyl-transferring), EC 1.2.4.1, 2.2.1.6, 4.1.1.1
   H+ + Pyruvate + Thiamine diphosphate -> 2-(alpha-Hydroxyethyl)thiamine diphosphate + CO2  (chloroplast)
   Genes: (CRv4_Au5.s2.g8797.t1 and CRv4_Au5.s3.g11028.t1) or (CRv4_Au5.s23.g9893.t1 and CRv4_Au5.s29.g10106.t1)

46. Pyruvate dehydrogenase (lipoamide), chloroplast irreversible, EC 1.2.4.1
   2-(alpha-Hydroxyethyl)thiamine diphosphate + Lipoamide -> S-Acetyldihydrolipoamide + Thiamine diphosphate  (chloroplast)
   Genes: (CRv4_Au5.s2.g8797.t1 and CRv4_Au5.s3.g11028.t1) or (CRv4_Au5.s23.g9893.t1 and CRv4_Au5.s29.g10106.t1)

47. pyruvate dehydrogenase (dihydrolipoamide acetyltransferase), chloroplast, EC 2.3.1.12, 2.3.1.168
   S-Acetyldihydrolipoamide + CoA <-> Acetyl-CoA + Dihydrolipoamide  (chloroplast)
   Genes: CRv4_Au5.s3.g10333.t1

48. dihydrolipoamide dehydrogenase (E3), chloroplast, EC 1.8.1, 1.8.1.4
   Dihydrolipoamide + NAD+ <-> H+ + Lipoamide + NADH  (chloroplast)
   Genes: CRv4_Au5.s1.g1301.t1

49. Pyruvate decarboxylase, chloroplast, EC 4.1.1.1
   2-(alpha-Hydroxyethyl)thiamine diphosphate -> Acetaldehyde + Thiamine diphosphate  (chloroplast)